# Lipoic acid metabolism - Ehrlichia chaffeensis West Paces
KEGG pathway echp00785
Organism: Ehrlichia chaffeensis West Paces (Prokaryotes > Bacteria > Alphaproteobacteria > Ehrlichia)
Projected from a reference pathway through KEGG orthologs, so not all of it need apply to this organism.
Class: Metabolism > Metabolism of cofactors and vitamins

Pyruvate oxidation, pyruvate => acetyl-CoA (module M00307, complete in this genome):
1. Pyruvate + Thiamin diphosphate => 2-(alpha-Hydroxyethyl)thiamine diphosphate. Pyruvate + Thiamin diphosphate <=> 2-(alpha-Hydroxyethyl)thiamine diphosphate + CO2 (R00014, EC 1.2.4.1). Catalysed by pyruvate dehydrogenase E1 component subunit alpha: pdhA (ECHWP_0183); pyruvate dehydrogenase E1 component subunit beta: ECHWP_0918.
2. 2-(alpha-Hydroxyethyl)thiamine diphosphate + Enzyme N6-(lipoyl)lysine <=> [Dihydrolipoyllysine-residue acetyltransferase] S-acetyldihydrolipoyllysine + Thiamin diphosphate (R03270, EC 1.2.4.1). Catalysed by pyruvate dehydrogenase E1 component subunit alpha: pdhA; pyruvate dehydrogenase E1 component subunit beta: ECHWP_0918.
3. [Dihydrolipoyllysine-residue acetyltransferase] S-acetyldihydrolipoyllysine => Acetyl-CoA + Enzyme N6-(dihydrolipoyl)lysine. Acetyl-CoA + Enzyme N6-(dihydrolipoyl)lysine <=> CoA + [Dihydrolipoyllysine-residue acetyltransferase] S-acetyldihydrolipoyllysine (R02569, EC 2.3.1.12). Catalysed by pyruvate dehydrogenase E2 component (dihydrolipoyllysine-residue acetyltransferase): ECHWP_0961.
* Alternative to steps 1-3: Pyruvate => Acetyl-CoA. Pyruvate + CoA + NAD+ <=> Acetyl-CoA + CO2 + NADH + H+ (R00209, EC 1.2.1.104). Catalysed by pyruvate dehydrogenase E1 component subunit alpha: pdhA; pyruvate dehydrogenase E1 component subunit beta: ECHWP_0918; dihydrolipoyl dehydrogenase: ECHWP_0440, ECHWP_0870; pyruvate dehydrogenase E2 component (dihydrolipoyllysine-residue acetyltransferase): ECHWP_0961.
4. Enzyme N6-(dihydrolipoyl)lysine <=> Enzyme N6-(lipoyl)lysine. Enzyme N6-(dihydrolipoyl)lysine + NAD+ <=> Enzyme N6-(lipoyl)lysine + NADH + H+ (R07618, EC 1.8.1.4). Catalysed by dihydrolipoyl dehydrogenase: ECHWP_0440, ECHWP_0870.

Lipoic acid biosynthesis, plants and bacteria, octanoyl-ACP => dihydrolipoyl-E2/H (module M00881, complete in this genome):
1. Octanoyl-[acp] => [Lipoyl-carrier protein E2]-N6-octanoyl-L-lysine. Octanoyl-[acp] + Lipoyl-carrier protein E2 <=> [Lipoyl-carrier protein E2]-N6-octanoyl-L-lysine + Acyl-carrier protein (R12427, EC 2.3.1.181). Catalysed by lipoyl(octanoyl) transferase: lipB (ECHWP_0311).
2. [Lipoyl-carrier protein E2]-N6-octanoyl-L-lysine => Enzyme N6-(dihydrolipoyl)lysine. [Lipoyl-carrier protein E2]-N6-octanoyl-L-lysine + [Fe-S] cluster scaffold protein carrying a [4Fe-4S]2+ cluster + 2 S-Adenosyl-L-methionine + 2 Reduced [2Fe-2S] ferredoxin + 8 H+ <=> Enzyme N6-(dihydrolipoyl)lysine + [Fe-S] cluster scaffold protein + 2 Hydrogen sulfide + 4 Fe2+ + 2 L-Methionine + 2 5'-Deoxyadenosine + 2 Oxidized [2Fe-2S] ferredoxin (R12423, EC 2.8.1.8). Catalysed by lipoyl synthase: lipA (ECHWP_0422).
3. From the substrate of step 1: Octanoyl-[acp] => [Glycine cleavage system H]-N6-octanoyl-L-lysine. Octanoyl-[acp] + Glycine cleavage system H <=> [Glycine cleavage system H]-N6-octanoyl-L-lysine + Acyl-carrier protein (R12428, EC 2.3.1.181). Catalysed by lipoyl(octanoyl) transferase: lipB.
4. [Glycine cleavage system H]-N6-octanoyl-L-lysine => Dihydrolipoylprotein. [Glycine cleavage system H]-N6-octanoyl-L-lysine + [Fe-S] cluster scaffold protein carrying a [4Fe-4S]2+ cluster + 2 S-Adenosyl-L-methionine + 2 Reduced [2Fe-2S] ferredoxin + 8 H+ <=> Dihydrolipoylprotein + [Fe-S] cluster scaffold protein + 2 Hydrogen sulfide + 4 Fe2+ + 2 L-Methionine + 2 5'-Deoxyadenosine + 2 Oxidized [2Fe-2S] ferredoxin (R12424, EC 2.8.1.8). Catalysed by lipoyl synthase: lipA.

Further reactions:
* Dihydrolipoylprotein <=> Lipoylprotein. Dihydrolipoylprotein + NAD+ <=> Lipoylprotein + NADH + H+ (R03815, EC 1.8.1.4). Catalysed by dihydrolipoyl dehydrogenase: ECHWP_0440, ECHWP_0870.
* 2-Oxoglutarate + Thiamin diphosphate => 3-Carboxy-1-hydroxypropyl-ThPP. 2-Oxoglutarate + Thiamin diphosphate <=> 3-Carboxy-1-hydroxypropyl-ThPP + CO2 (R00621, EC 1.2.4.2). Catalysed by 2-oxoglutarate dehydrogenase E1 component: sucA (ECHWP_0732).
* 3-Carboxy-1-hydroxypropyl-ThPP + Enzyme N6-(lipoyl)lysine <=> [Dihydrolipoyllysine-residue succinyltransferase] S-succinyldihydrolipoyllysine + Thiamin diphosphate (R03316, EC 1.2.4.2). Catalysed by 2-oxoglutarate dehydrogenase E1 component: sucA.
* [Dihydrolipoyllysine-residue succinyltransferase] S-glutaryldihydrolipoyllysine => Enzyme N6-(dihydrolipoyl)lysine + Glutaryl-CoA. Glutaryl-CoA + Enzyme N6-(dihydrolipoyl)lysine <=> CoA + [Dihydrolipoyllysine-residue succinyltransferase] S-glutaryldihydrolipoyllysine (R02571, EC 2.3.1.61). Catalysed by 2-oxoglutarate dehydrogenase E2 component (dihydrolipoamide succinyltransferase): sucB (ECHWP_0107).
* [Dihydrolipoyllysine-residue succinyltransferase] S-succinyldihydrolipoyllysine => Succinyl-CoA + Enzyme N6-(dihydrolipoyl)lysine. Succinyl-CoA + Enzyme N6-(dihydrolipoyl)lysine <=> CoA + [Dihydrolipoyllysine-residue succinyltransferase] S-succinyldihydrolipoyllysine (R02570, EC 2.3.1.61). Catalysed by 2-oxoglutarate dehydrogenase E2 component (dihydrolipoamide succinyltransferase): sucB.

Modules complete in this genome:
* Pyruvate oxidation, pyruvate => acetyl-CoA (M00307)
* Lipoic acid biosynthesis, plants and bacteria, octanoyl-ACP => dihydrolipoyl-E2/H (M00881)
